L-tyrosine degradation I in an organism or community that the file does not name
Subsystem of akk_GCF_026072915.1 (Zhangjyfree/fast-mic-manuscript), a genome-scale metabolic model of an organism or community that the file does not name. It holds 12 reactions and 3 genes.

reaction | equation | compartment | EC | gene rule | PMID
rxn11208_c0: methionine aminotransferase | L-Tyrosine + 4-methylthio 2-oxobutyrate <=> L-Methionine + p-hydroxyphenylpyruvate | cytosol | 2.6.1.1, 2.6.1.57, 2.6.1.5, 2.6.1.27 | NZ_AP025943_1_152 or NZ_AP025943_1_2164 or NZ_AP025943_1_2500 | -
rxn05108_c0: 2-keto-4-methylthiobutyrate transamination | L-Glutamate + 4-methylthio 2-oxobutyrate <=> L-Methionine + 2-Oxoglutarate | cytosol | 2.6.1.1, 2.6.1.57, 2.6.1.27 | NZ_AP025943_1_152 or NZ_AP025943_1_2164 or NZ_AP025943_1_2500 | -
rxn00260_c0: L-Aspartate:2-oxoglutarate aminotransferase | 2-Oxoglutarate + L-Aspartate <=> Oxaloacetate + L-Glutamate | cytosol | 2.6.1.1, 2.6.1.57, 2.6.1.27 | NZ_AP025943_1_152 or NZ_AP025943_1_2164 or NZ_AP025943_1_2500 | -
rxn00483_c0: L-Tryptophan:2-oxoglutarate aminotransferase | 2-Oxoglutarate + L-Tryptophan <=> L-Glutamate + Indolepyruvate | cytosol | 2.6.1.1, 2.6.1.57, 2.6.1.27 | NZ_AP025943_1_152 or NZ_AP025943_1_2164 or NZ_AP025943_1_2500 | -
rxn00493_c0: L-Phenylalanine:2-oxoglutarate aminotransferase | 2-Oxoglutarate + L-Phenylalanine <=> L-Glutamate + Phenylpyruvate | cytosol | 2.6.1.1, 2.6.1.57, 2.6.1.27 | NZ_AP025943_1_152 or NZ_AP025943_1_2164 or NZ_AP025943_1_2500 | -
rxn00527_c0: L-Tyrosine:2-oxoglutarate aminotransferase | 2-Oxoglutarate + L-Tyrosine <=> L-Glutamate + p-hydroxyphenylpyruvate | cytosol | 2.6.1.1, 2.6.1.57, 2.6.1.27 | NZ_AP025943_1_152 or NZ_AP025943_1_2164 or NZ_AP025943_1_2500 | -
rxn00647_c0: L-Cysteine:2-oxoglutarate aminotransferase | 2-Oxoglutarate + L-Cysteine <=> L-Glutamate + Mercaptopyruvate | cytosol | 2.6.1.1, 2.6.1.57, 2.6.1.27 | NZ_AP025943_1_152 or NZ_AP025943_1_2164 or NZ_AP025943_1_2500 | -
rxn01757_c0: L-Cysteate:2-oxoglutarate aminotransferase | 2-Oxoglutarate + L-Cysteate <=> L-Glutamate + 3-Sulfopyruvate | cytosol | 2.6.1.1, 2.6.1.57, 2.6.1.27 | NZ_AP025943_1_152 or NZ_AP025943_1_2164 or NZ_AP025943_1_2500 | -
rxn01906_c0: 3-Sulfino-L-alanine:2-oxoglutarate aminotransferase | 2-Oxoglutarate + 3-Sulfinoalanine <=> L-Glutamate + 3-Sulfinopyruvate | cytosol | 2.6.1.1, 2.6.1.57, 2.6.1.27 | NZ_AP025943_1_152 or NZ_AP025943_1_2164 or NZ_AP025943_1_2500 | -
rxn01947_c0: 5-Hydroxy-L-tryptophan:2-oxoglutarate aminotransferase | 2-Oxoglutarate + 5-Hydroxy-L-tryptophan <=> L-Glutamate + 5-Hydroxyindolepyruvate | cytosol | 2.6.1.1, 2.6.1.57, 2.6.1.27 | NZ_AP025943_1_152 or NZ_AP025943_1_2164 or NZ_AP025943_1_2500 | -
rxn15507_c0: L-erythro-4-Hydroxyglutamate:2-oxoglutarate aminotransferase | 2-Oxoglutarate + (2S,4R)-2-amino-4-hydroxypentanedioate <=> L-Glutamate + (2R)-2-hydroxy-4-oxopentanedioate | cytosol | 2.6.1.1, 2.6.1.57, 2.6.1.27 | NZ_AP025943_1_152 or NZ_AP025943_1_2164 or NZ_AP025943_1_2500 | -
rxn01270_c0: L-arogenate:2-oxoglutarate aminotransferase | Oxaloacetate + Pretyrosine <=> L-Aspartate + Prephenate | cytosol | 2.6.1.1, 2.6.1.57, 2.6.1.27 | NZ_AP025943_1_152 or NZ_AP025943_1_2164 or NZ_AP025943_1_2500 | -